# De Novo Triacylglycerol Biosynthesis TG(20:0/17:0/14:0) (SMP0108253, PW109295)

Organism: Bos taurus
Category: Metabolite Pathway / Metabolic
Propagated by homology from SMP0026152

## Description
A triglyceride (TG, triacylglycerol, TAG, or triacylglyceride) is an ester derived from glycerol and three fatty acids. Triglycerides are the main constituents of body fat in humans and other animals, as well as vegetable fat. They are also present in the blood to enable the bidirectional transference of adipose fat and blood glucose from the liver, and are a major component of human skin oils (Wikipedia). De novo biosynthesis of triglycerides is also known as the phosphatidic acid pathway, and it is mainly associated with the liver and adipose tissue. All membrane-localized enzymes are coloured dark green in the image. First, dihydroxyacetone phosphate (or glycerone phosphate) from glycolysis is used by the cytosolic enzyme glycerol-3-phosphate dehydrogenase [NAD(+)] to synthesize sn-glycerol 3-phosphate. Second, the mitochondrial outer membrane enzyme glycerol-3-phosphate acyltransferase esterifies an acyl-group to the sn-1 position of sn-glycerol 3-phosphate to form 1-acyl-sn-glycerol 3-phosphate (lysophosphatidic acid or LPA). The next three steps are localized to the endoplasmic reticulum membrane. The enzyme 1-acyl-sn-glycerol-3-phosphate acyltransferase converts LPA into phosphatidic acid (1,2-diacyl-sn-glycerol 3-phosphate) by esterifying an acyl-group to the sn-2 position of the glycerol backbone. Next, magnesium-dependent phosphatidate phosphatase catalyzes the conversion of phosphatidic acid into diacylglycerol. Last, the enzyme diacylglycerol O-acyltransferase synthesizes triacylglycerol from diacylglycerol and a fatty acyl-CoA.

## Proteins
Glycerol-3-phosphate dehydrogenase [NAD(+)], cytoplasmic (GPD1, Q5EA88); Dihydroxyacetone phosphate acyltransferase (GNPAT, A4IF87); Lipin 1 (LPIN1, E1BPE8); Diacylglycerol O-acyltransferase 1 (DGAT1, Q8MK44); 1-acyl-sn-glycerol-3-phosphate acyltransferase alpha (AGPAT1, Q95JH2)

## Metabolites
Coenzyme A; DG(20:0/17:0/0:0); Dihydroxyacetone phosphate; Eicosanoyl-CoA; Glycerol 3-phosphate; Heptadecanoyl-CoA; Hydrogen Ion; LPA(20:0/0:0); NAD; NADH; PA(20:0/17:0); Phosphate; TG(20:0/17:0/14:0); Tetradecanoyl-CoA; Water

## Reactions
1. NADH + Dihydroxyacetone phosphate + Hydrogen Ion => NAD + Glycerol 3-phosphate; enzyme: Glycerol-3-phosphate dehydrogenase [NAD(+)], cytoplasmic (GPD1)
2. Eicosanoyl-CoA + Glycerol 3-phosphate => Coenzyme A + LPA(20:0/0:0); enzyme: Dihydroxyacetone phosphate acyltransferase (GNPAT)
3. Transport: LPA(20:0/0:0) [Mitochondrial Outer Membrane] => LPA(20:0/0:0) [Endoplasmic Reticulum Membrane]
4. LPA(20:0/0:0) + Heptadecanoyl-CoA => Coenzyme A + PA(20:0/17:0); enzyme: 1-acyl-sn-glycerol-3-phosphate acyltransferase alpha (AGPAT1)
5. PA(20:0/17:0) + Water => DG(20:0/17:0/0:0) + Phosphate; enzyme: Lipin 1 (LPIN1)
6. DG(20:0/17:0/0:0) + Tetradecanoyl-CoA => Coenzyme A + TG(20:0/17:0/14:0); enzyme: Diacylglycerol O-acyltransferase 1 (DGAT1)

## Linked pathways
Glycolysis via Dihydroxyacetone phosphate

## References
PMID 8944226, PMID 16305752, PMID 11860120, PMID 19393038, PMID 11827942, PMID 12077321